One subsystem of RA9 (SystemsBioinformatics/pub-data), a genome-scale metabolic model of Pseudomonas putida KT2440: 3 reactions and 3 genes.

- S-adenosyl-L-homocysteine + H2O <=> adenosine + L-homocysteine in the system. S-adenosylhomocysteine hydrolase (EC 3.3.1.1), encoded by PP_4976.
- N5-methyltetrahydropteroyl tri-L-glutamate + L-homocysteine <=> tetrahydropteroyl tri-L-glutamate + L-methionine in the system. methionine synthase;cobalamin-independent methionine synthase;5-methyltetrahydropteroyltriglutamate:homocysteine S-methyltransferase;homocysteine methyltransferase;cobalamin-independent homocysteine transmethylase (EC 2.1.1.14), encoded by PP_4637.
- ATP + L-methionine + H2O => diphosphate + phosphate + S-adenosyl-L-methionine in the system. methionine adenosyltransferase;S-adenosylmethionine synthetase (EC 2.5.1.6), encoded by PP_4967.

Subsystem: S-adenosyl-L-methionine cycle II